One subsystem of C_symbiosum (DriesClose/Validation-PaRMMoSaHN), a genome-scale metabolic model of an organism or community that the file does not name: 4 reactions and 1 gene.

- Isopentenyldiphosphate <=> DMAPP in the cytosol. Isopentenyl-diphosphate delta3-delta2-isomerase (EC 5.3.3.2), no gene assigned.
- Isopentenyldiphosphate + DMAPP <=> PPi + H+ + Geranyldiphosphate in the cytosol. Dimethylallyl-diphosphate:isopentenyl-diphosphate (EC 2.5.1.1), encoded by NOEMGP_07475.
- Isopentenyldiphosphate + Geranyldiphosphate => PPi + H+ + Farnesyldiphosphate in the cytosol. Geranyl-diphosphate:isopentenyl-diphosphate geranyltrans-transferase (EC 2.5.1.10), encoded by NOEMGP_07475.
- Isopentenyl phosphate <=> DMAP in the cytosol. Isopentenyl phosphate isomerase (EC 5.3.3.2), no gene assigned.

Subsystem: bisabolene biosynthesis (engineered)